Membrane Lipid Metabolism in Achromobacter xylosoxidans
Subsystem of Achromobacter xylosoxidans GCA_001299055.1 (cristalzucsd/Achromobacter_xylosoxidans), a genome-scale metabolic model of Achromobacter xylosoxidans. It holds 43 reactions and 40 genes.
The model file names no subsystems; reactions are grouped by the subsystem or pathway that their identifiers have in BiGG, VMH, KEGG or MetaCyc, so a group may be only a fragment of its pathway.

- Stearoyl-CoA (n-C18:0CoA) + Flavin adenine dinucleotide oxidized ⇌ Flavin adenine dinucleotide reduced + Trans-Octadec-2-enoyl-CoA in the cytoplasm. Acyl-CoA dehydrogenase (octadecanoyl-CoA), encoded by G_CUJ46175__46__1.
- (S)-3-Hydroxyoctadecanoyl-CoA ⇌ Trans-Octadec-2-enoyl-CoA + H2O in the cytoplasm. 3-hydroxyacyl-CoA dehydratase (3-hydroxyoctadecanoyl-CoA) (EC 4.2.1.134, 4.2.1.17), encoded by G_CUJ31326__46__1 or G_CUJ31311__46__1 or G_CUJ75203__46__1 or G_CUJ35516__46__1 or G_CUJ35226__46__1 or G_CUJ21215__46__1 or G_CUJ41888__46__1 or G_CUI98012__46__1 or G_CUI48491__46__1 or G_CUJ46202__46__1 or G_CUJ46436__46__1 or G_CUJ14707__46__1.
- Octadecenoyl-CoA (n-C18:1CoA) ⇌ Trans-Octadec-2-enoyl-CoA in the cytoplasm. 3-cis-2-trans-enoyl-CoA isomerase (EC 5.3.3.8), encoded by G_CUJ46202__46__1.
- Dodecanoyl-CoA (n-C12:0CoA) + Flavin adenine dinucleotide oxidized ⇌ Flavin adenine dinucleotide reduced + Trans-Dodec-2-enoyl-CoA in the cytoplasm. Acyl-CoA dehydrogenase (dodecanoyl-CoA) (EC 1.3.99.3, 1.3.99.-, 1.3.3.6, 1.3.8.8, 1.3.8.7), encoded by G_CUJ35265__46__1 or G_CUI98172__46__1 or G_CUJ17510__46__1.
- (S)-3-Hydroxydodecanoyl-CoA ⇌ H2O + Trans-Dodec-2-enoyl-CoA in the cytoplasm. 3-hydroxyacyl-CoA dehydratase (3-hydroxydodecanoyl-CoA) (EC 4.2.1.17, 4.2.1.74), encoded by G_CUJ31326__46__1 or G_CUJ31311__46__1 or G_CUJ75203__46__1 or G_CUJ35516__46__1 or G_CUJ35226__46__1 or G_CUJ21215__46__1 or G_CUJ41888__46__1 or G_CUI98012__46__1 or G_CUI48491__46__1 or G_CUJ46202__46__1 or G_CUJ46436__46__1 or G_CUJ14707__46__1.
- Octanoyl-CoA (n-C8:0CoA) + Flavin adenine dinucleotide oxidized ⇌ Flavin adenine dinucleotide reduced + Trans-Oct-2-enoyl-CoA in the cytoplasm. Acyl-CoA dehydrogenase (octanoyl-CoA) (EC 1.3.99.3, 1.3.99.-, 1.3.3.6, 1.3.8.8, 1.3.8.7), encoded by G_CUJ35265__46__1 or G_CUI98172__46__1 or G_CUJ17510__46__1.
- (S)-3-Hydroxyoctanoyl-CoA ⇌ H2O + Trans-Oct-2-enoyl-CoA in the cytoplasm. 3-hydroxyacyl-CoA dehydratase (3-hydroxyoctanoyl-CoA) (EC 4.2.1.17, 4.2.1.74), encoded by G_CUJ31326__46__1 or G_CUJ31311__46__1 or G_CUJ31311__46__1 or G_CUJ75203__46__1 or G_CUJ75203__46__1 or G_CUJ75203__46__1 or G_CUJ21215__46__1 or G_CUJ21215__46__1 or G_CUI98012__46__1 or G_CUJ46202__46__1 or G_CUJ46228__46__1 or G_CUJ46436__46__1 or G_CUJ14707__46__1.
- Hexanoyl-CoA (n-C6:0CoA) + Flavin adenine dinucleotide oxidized ⇌ Flavin adenine dinucleotide reduced + Trans-Hex-2-enoyl-CoA in the cytoplasm. Acyl-CoA dehydrogenase (hexanoyl-CoA) (EC 1.3.99.3), encoded by G_CUJ46175__46__1.
- (S)-3-Hydroxyhexanoyl-CoA ⇌ Trans-Hex-2-enoyl-CoA + H2O in the cytoplasm. 3-hydroxyacyl-CoA dehydratase (3-hydroxyhexanoyl-CoA) (EC 4.2.1.17, 4.2.1.74), encoded by G_CUJ31326__46__1 or G_CUJ31311__46__1 or G_CUJ31311__46__1 or G_CUJ75203__46__1 or G_CUJ75203__46__1 or G_CUJ75203__46__1 or G_CUJ21215__46__1 or G_CUJ21215__46__1 or G_CUI98012__46__1 or G_CUJ46202__46__1 or G_CUJ46228__46__1 or G_CUJ46436__46__1 or G_CUJ14707__46__1.
- Decanoyl-CoA (n-C10:0CoA) + Flavin adenine dinucleotide oxidized ⇌ Flavin adenine dinucleotide reduced + Trans-Dec-2-enoyl-CoA in the cytoplasm. Acyl-CoA dehydrogenase (decanoyl-CoA) (EC 1.3.99.3), encoded by G_CUJ46175__46__1.
- (S)-3-Hydroxydecanoyl-CoA ⇌ Trans-Dec-2-enoyl-CoA + H2O in the cytoplasm. 3-hydroxyacyl-CoA dehydratase (3-hydroxydecanoyl-CoA) (EC 4.2.1.17, 4.2.1.74), no gene assigned.
- Tetradecanoyl-CoA (n-C14:0CoA) + Flavin adenine dinucleotide oxidized ⇌ Flavin adenine dinucleotide reduced + Trans-Tetradec-2-enoyl-CoA in the cytoplasm. Acyl-CoA dehydrogenase (tetradecanoyl-CoA) (EC 1.3.99.3, 1.3.8.9, 1.3.99.-, 1.3.3.6, 1.3.8.8, 1.3.8.7), encoded by G_CUJ35265__46__1 or G_CUI98172__46__1 or G_CUJ17510__46__1.
- (S)-3-Hydroxytetradecanoyl-CoA ⇌ H2O + Trans-Tetradec-2-enoyl-CoA in the cytoplasm. 3-hydroxyacyl-CoA dehydratase (3-hydroxytetradecanoyl-CoA) (EC 4.2.1.17, 4.2.1.74), no gene assigned.
- Tetradecenoyl-CoA (n-C14:1CoA) ⇌ Trans-Tetradec-2-enoyl-CoA in the cytoplasm. 3-cis-2-trans-enoyl-CoA isomerase (EC 5.3.3.8), encoded by G_CUJ46202__46__1.
- H+ + 3-Oxooctadecanoyl-CoA + Nicotinamide adenine dinucleotide - reduced ⇌ (S)-3-Hydroxyoctadecanoyl-CoA + Nicotinamide adenine dinucleotide in the cytoplasm. 3-hydroxyacyl-CoA dehydrogenase (3-oxooctadecanoyl-CoA), peroxisomal (EC 1.1.1.35), encoded by G_CUJ31230__46__1 or G_CUJ21006__46__1 or G_CUJ46228__46__1 or G_CUJ16790__46__1.
- 3-Oxooctadecanoyl-CoA + Coenzyme A ⇌ Acetyl-CoA + Palmitoyl-CoA (n-C16:0CoA) in the cytoplasm. Acetyl-CoA acyltransferase (hexadecanoyl-CoA), (r), encoded by G_CUJ46187__46__1 or G_CUI51979__46__1.
- Acetyl-CoA + ATP + Bicarbonate → H+ + ADP + Phosphate + Malonyl CoA in the cytoplasm. Acetyl-CoA carboxylase (EC 6.4.1.2), encoded by (G_CUI67919__46__1 and G_CUJ62416__46__1) or G_CUJ74618__46__1 or G_CUJ49271__46__1.
- Malonyl CoA + Acyl carrier protein ⇌ Malonyl-[acyl-carrier protein] + Coenzyme A in the cytoplasm. Malonyl-CoA-ACP transacylase (EC 2.3.1.85, 2.3.1.86, 2.3.1.0, 2.3.1.39, 2.3.1.-), encoded by G_CUI67644__46__1.
- H+ + Acetyl-ACP + Malonyl-[acyl-carrier protein] → Acetoacetyl-ACP + CO2 + Acyl carrier protein in the cytoplasm. Beta-ketoacyl-ACP synthase (EC 2.3.1.180, 2.3.1.85, 2.3.1.86, 2.3.1.179, 2.3.1.-, 2.3.1.41), encoded by G_CUI67590__46__1.
- Acetyl-CoA + Acyl carrier protein ⇌ Acetyl-ACP + Coenzyme A in the cytoplasm. Acetyl-CoA ACP transacylase (EC 2.3.1.180, 2.3.1.85, 2.3.1.86, 2.3.1.179, 2.3.1.-, 2.3.1.38, 2.3.1.41), encoded by G_CUI67590__46__1 or G_CUI67663__46__1 or G_CUJ19215__46__1.
- H+ + Malonyl-[acyl-carrier protein] → Acetyl-ACP + CO2 in the cytoplasm. Malonyl-ACP decarboxylase (EC 4.1.1.87), encoded by G_CUI67590__46__1.
- H+ + Acetyl-CoA + Malonyl-[acyl-carrier protein] → Acetoacetyl-ACP + Coenzyme A + CO2 in the cytoplasm. Beta-ketoacyl-ACP synthase (2) (EC 2.3.1.180), encoded by G_CUI67663__46__1.
- Acetyl-CoA + Tetradecanoyl-CoA (n-C14:0CoA) ⇌ 3-Oxohexadecanoyl-CoA + Coenzyme A in the cytoplasm. Acetyl-CoA C-acyltransferase (tetradecanoyl-CoA) (r) (EC 2.3.1.9, 2.3.1.16, 2.3.1.155), encoded by G_CUJ47964__46__1 or G_CUJ21600__46__1 or G_CUI98093__46__1 or G_CUI56156__46__1 or G_CUI56287__46__1 or G_CUJ46187__46__1 or G_CUJ46245__46__1 or G_CUJ17523__46__1 or G_CUI51979__46__1.
- 3-Oxohexadecanoyl-CoA + H+ + Nicotinamide adenine dinucleotide - reduced ⇌ Nicotinamide adenine dinucleotide + (S)-3-Hydroxyhexadecanoyl-CoA in the cytoplasm. 3-hydroxyacyl-CoA dehydrogenase (3-oxohexadecanoyl-CoA) (EC 1.1.1.35, 1.1.1.211), encoded by G_CUJ31230__46__1 or G_CUJ21006__46__1 or G_CUI98012__46__1 or G_CUI98012__46__1 or G_CUJ46228__46__1 or G_CUJ16790__46__1.
- (S)-3-Hydroxyhexadecanoyl-CoA ⇌ H2O + Trans-Hexadec-2-enoyl-CoA in the cytoplasm. 3-hydroxyacyl-CoA dehydratase (3-hydroxyhexadecanoyl-CoA) (EC 4.2.1.17, 4.2.1.74), encoded by G_CUJ46202__46__1.
- Palmitoyl-CoA (n-C16:0CoA) + Flavin adenine dinucleotide oxidized ⇌ Flavin adenine dinucleotide reduced + Trans-Hexadec-2-enoyl-CoA in the cytoplasm. Acyl-CoA dehydrogenase (hexadecanoyl-CoA) (EC 1.3.99.3, 1.3.8.9, 1.3.99.-, 1.3.3.6, 1.3.8.8, 1.3.8.7), encoded by G_CUJ35265__46__1 or G_CUI98172__46__1 or G_CUJ17510__46__1.
- Hexadecenoyl-CoA (n-C16:1CoA) ⇌ Trans-Hexadec-2-enoyl-CoA in the cytoplasm. 3-cis-2-trans-enoyl-CoA isomerase (EC 5.3.3.8), encoded by G_CUJ46202__46__1.
- Acetyl-CoA + Butanoyl-CoA ⇌ 3-Oxohexanoyl-CoA + Coenzyme A in the cytoplasm. Acetyl-CoA C-acyltransferase (butanoyl-CoA) (r) (EC 2.3.1.9, 2.3.1.16), encoded by G_CUJ47964__46__1 or G_CUJ21600__46__1 or G_CUI98093__46__1 or G_CUI56156__46__1 or G_CUI56287__46__1 or G_CUJ46187__46__1 or G_CUJ46245__46__1 or G_CUJ17523__46__1 or G_CUI51979__46__1.
- H+ + 3-Oxohexanoyl-CoA + Nicotinamide adenine dinucleotide - reduced ⇌ Nicotinamide adenine dinucleotide + (S)-3-Hydroxyhexanoyl-CoA in the cytoplasm. 3-hydroxyacyl-CoA dehydrogenase (3-oxohexanoyl-CoA) (EC 1.1.1.35, 1.1.1.211), encoded by G_CUJ31230__46__1 or G_CUJ21006__46__1 or G_CUJ46228__46__1 or G_CUJ16790__46__1.
- Acetyl-CoA + Hexanoyl-CoA (n-C6:0CoA) ⇌ 3-Oxooctanoyl-CoA + Coenzyme A in the cytoplasm. Acetyl-CoA C-acyltransferase (hexanoyl-CoA) (r) (EC 2.3.1.9), encoded by G_CUI51979__46__1.
- H+ + 3-Oxooctanoyl-CoA + Nicotinamide adenine dinucleotide - reduced ⇌ Nicotinamide adenine dinucleotide + (S)-3-Hydroxyoctanoyl-CoA in the cytoplasm. 3-hydroxyacyl-CoA dehydrogenase (3-oxooctanoyl-CoA) (EC 1.1.1.35, 1.1.1.211), encoded by G_CUJ31230__46__1 or G_CUJ21006__46__1 or G_CUI98012__46__1 or G_CUJ46202__46__1 or G_CUJ46228__46__1 or G_CUJ16790__46__1.
- Acetyl-CoA + Octanoyl-CoA (n-C8:0CoA) ⇌ 3-Oxodecanoyl-CoA + Coenzyme A in the cytoplasm. Acetyl-CoA C-acyltransferase (octanoyl-CoA) (r) (EC 2.3.1.9, 2.3.1.16), encoded by G_CUJ47964__46__1 or G_CUJ21600__46__1 or G_CUI98093__46__1 or G_CUI56156__46__1 or G_CUI56287__46__1 or G_CUJ46187__46__1 or G_CUJ46245__46__1 or G_CUJ17523__46__1 or G_CUI51979__46__1.
- H+ + 3-Oxodecanoyl-CoA + Nicotinamide adenine dinucleotide - reduced ⇌ Nicotinamide adenine dinucleotide + (S)-3-Hydroxydecanoyl-CoA in the cytoplasm. 3-hydroxyacyl-CoA dehydrogenase (3-oxodecanoyl-CoA) (EC 1.1.1.35, 1.1.1.211), encoded by G_CUJ31230__46__1 or G_CUJ21006__46__1 or G_CUI98012__46__1 or G_CUI98012__46__1 or G_CUJ46228__46__1 or G_CUJ16790__46__1.
- Acetyl-CoA + Decanoyl-CoA (n-C10:0CoA) ⇌ 3-Oxododecanoyl-CoA + Coenzyme A in the cytoplasm. Acetyl-CoA C-acyltransferase (decanoyl-CoA) (r) (EC 2.3.1.9), encoded by G_CUI51979__46__1.
- H+ + 3-Oxododecanoyl-CoA + Nicotinamide adenine dinucleotide - reduced ⇌ Nicotinamide adenine dinucleotide + (S)-3-Hydroxydodecanoyl-CoA in the cytoplasm. 3-hydroxyacyl-CoA dehydrogenase (3-oxododecanoyl-CoA) (EC 1.1.1.35, 1.1.1.211), encoded by G_CUJ31230__46__1 or G_CUJ21006__46__1 or G_CUI98012__46__1 or G_CUI98012__46__1 or G_CUJ46228__46__1 or G_CUJ16790__46__1.
- Acetyl-CoA + Dodecanoyl-CoA (n-C12:0CoA) ⇌ 3-Oxotetradecanoyl-CoA + Coenzyme A in the cytoplasm. Acetyl-CoA C-acyltransferase (dodecanoyl-CoA) (r) (EC 2.3.1.9, 2.3.1.16), encoded by G_CUJ47964__46__1 or G_CUJ21600__46__1 or G_CUI98093__46__1 or G_CUI56156__46__1 or G_CUI56287__46__1 or G_CUJ46187__46__1 or G_CUJ46245__46__1 or G_CUJ17523__46__1 or G_CUI51979__46__1.
- H+ + 3-Oxotetradecanoyl-CoA + Nicotinamide adenine dinucleotide - reduced ⇌ Nicotinamide adenine dinucleotide + (S)-3-Hydroxytetradecanoyl-CoA in the cytoplasm. 3-hydroxyacyl-CoA dehydrogenase (3-oxotetradecanoyl-CoA) (EC 1.1.1.35, 1.1.1.211), encoded by G_CUJ31230__46__1 or G_CUJ21006__46__1 or G_CUI98012__46__1 or G_CUI98012__46__1 or G_CUJ46228__46__1 or G_CUJ16790__46__1.
- 2 Acetyl-CoA ⇌ Acetoacetyl-CoA + Coenzyme A in the cytoplasm. Acetyl-CoA C-acetyltransferase (EC 2.3.1.9), encoded by G_CUI51979__46__1.
- H+ + Acetoacetyl-CoA + Nicotinamide adenine dinucleotide - reduced ⇌ (S)-3-Hydroxybutanoyl-CoA + Nicotinamide adenine dinucleotide in the cytoplasm. 3-hydroxyacyl-CoA dehydrogenase (acetoacetyl-CoA) (EC 1.1.1.35), encoded by G_CUJ31230__46__1 or G_CUJ21006__46__1 or G_CUJ46228__46__1 or G_CUJ16790__46__1 or G_CUI98012__46__1 or G_CUI52270__46__1 or G_CUJ46202__46__1.
- (S)-3-Hydroxybutanoyl-CoA ⇌ H2O + Crotonoyl-CoA in the cytoplasm. 3-hydroxyacyl-CoA dehydratase (3-hydroxybutanoyl-CoA) (EC 4.2.1.150, 4.2.1.17, 4.2.1.55), encoded by G_CUJ31326__46__1 or G_CUJ31311__46__1 or G_CUJ31311__46__1 or G_CUJ75203__46__1 or G_CUJ75203__46__1 or G_CUJ75203__46__1 or G_CUJ21215__46__1 or G_CUJ21215__46__1 or G_CUI98012__46__1 or G_CUJ46202__46__1 or G_CUJ46228__46__1 or G_CUJ46436__46__1 or G_CUJ14707__46__1.
- Flavin adenine dinucleotide reduced + Crotonoyl-CoA → Butanoyl-CoA + Flavin adenine dinucleotide oxidized in the cytoplasm. Acyl-CoA dehydrogenase (butanoyl-CoA), encoded by G_CUJ05497__46__1.
- Butanoyl-CoA + Flavin adenine dinucleotide oxidized → Flavin adenine dinucleotide reduced + Crotonoyl-CoA in the cytoplasm. Acyl-CoA dehydrogenase (butanoyl-CoA) (EC 1.3.99.3, 1.3.8.1, 1.3.99.-, 1.3.3.6, 1.3.8.7), encoded by G_CUJ05497__46__1.
- Acetyl-CoA + Oxalate ⇌ Acetate + Oxalyl-CoA in the cytoplasm. Acetyl-CoA:oxalate CoA-transferase, encoded by G_CUJ31246__46__1.